Lactobacillus plantarum strain dm (Tjmoutinho/Lactobacillus): Taurine and hypotaurine metabolism
Organism: Lactiplantibacillus plantarum
3 reactions and 6 genes.
The model file names no subsystems; reactions are grouped by the subsystem or pathway that their identifiers have in BiGG, VMH, KEGG or MetaCyc, so a group may be only a fragment of its pathway.

1. ATP:acetate phosphotransferase (rxn00225_c), EC 2.7.2.1, 2.7.2.15
   ATP + Acetate <-> ADP + Acetylphosphate  (cytosol)
   Genes: 1590_._552_._peg_._1004 or 1590_._552_._peg_._1969 or 1590_._552_._peg_._2056

2. acetyl-CoA:phosphate acetyltransferase (rxn00173_c), EC 2.3.1.8
   Phosphate + Acetyl-CoA <-> CoA + Acetylphosphate  (cytosol)
   Genes: 1590_._552_._peg_._1572

3. L-arginine:taurine amidinotransferase (rxn14301_c), EC 2.1.4.1
   L-Arginine + Taurine <-> Ornithine + Taurocyamine  (cytosol)
   Genes: 1590_._552_._peg_._2401 or 1590_._552_._peg_._3202